Generated by homology with MetaCyc database (JunGeng/Microbiota-D3): L-lysine biosynthesis II
Organism: Ruminococcaceae bacterium D16
5 reactions and 5 genes.

- L-aspartate 4-semialdehyde + pyruvate -> (2S,4S)-4-hydroxy-2,3,4,5-tetrahydrodipicolinate + H+ + H2O in the system. 4-hydroxy-tetrahydrodipicolinate synthase (EC 4.3.3.7), encoded by WP_008980869.1. PMID 20503968.
- (2S,4S)-4-hydroxy-2,3,4,5-tetrahydrodipicolinate + NADH-P-OR-NOP + H+ -> (S)-2,3,4,5-tetrahydrodipicolinate + NAD(P)+ + H2O in the system. 4-hydroxy-tetrahydrodipicolinate reductase (EC 1.17.1.8), encoded by WP_008980870.1. PMID 4378965.
- meso-diaminopimelate + H+ -> CO2 + L-lysine in the system. diaminopimelate decarboxylase (EC 4.1.1.20), encoded by WP_051355065.1.
- ATP + L-aspartate -> ADP + L-aspartyl-4-phosphate in the system. aspartate kinase;aspartokinase (EC 2.7.2.4), encoded by WP_008981544.1.
- L-aspartate 4-semialdehyde + NADP+ + phosphate <-> L-aspartyl-4-phosphate + NADPH + H+ in the system. aspartate semialdehyde dehydrogenase;aspartate-beta-semialdehyde dehydrogenase;aspartate-semialdehyde dehydrogenase (EC 1.2.1.11), encoded by WP_008980868.1.

Genes: WP_008980869.1, WP_051355065.1, WP_008980870.1, WP_008981544.1, WP_008980868.1